A KEGG organism pathway
Organism: Burkholderia ambifaria MC40-6 (Prokaryotes > Bacteria > Betaproteobacteria > Burkholderia)
The steps and any description are KEGG's general ones. This genome's genes are matched to them by orthology.

Reactions
- 2-Bromomaleylacetate => 2-Maleylacetate. 2-Bromomaleylacetate + NADH + H+ <=> 2-Maleylacetate + NAD+ + Bromide (R07781, EC 1.3.1.32). Catalysed by maleylacetate reductase: BamMC406_3377.
- Bromoxynil => 3,5-Dibromo-4-hydroxybenzamide. Bromoxynil + H2O <=> 3,5-Dibromo-4-hydroxybenzamide (R07780, EC 4.2.1.84). Catalysed by nitrile hydratase subunit alpha: BamMC406_6258; nitrile hydratase subunit beta: BamMC406_6257.
- 2-Fluorobenzoate => 2-Fluorocyclohexadiene-cis,cis-1,2-diol-1-carboxylate. 2-Fluorobenzoate + NADH + H+ + Oxygen <=> 2-Fluorocyclohexadiene-cis,cis-1,2-diol-1-carboxylate + NAD+ (R08100, EC 1.14.12.10). Catalysed by benzoate/toluate 1,2-dioxygenase subunit alpha: BamMC406_6299; benzoate/toluate 1,2-dioxygenase subunit beta: BamMC406_6298; benzoate/toluate 1,2-dioxygenase reductase component: BamMC406_6297.
- 2-Fluorobenzoate => 6-Fluorocyclohexadiene-cis,cis-1,2-diol-1-carboxylate. 2-Fluorobenzoate + NADH + H+ + Oxygen <=> 6-Fluorocyclohexadiene-cis,cis-1,2-diol-1-carboxylate + NAD+ (R08101, EC 1.14.12.10). Catalysed by benzoate/toluate 1,2-dioxygenase subunit alpha: BamMC406_6299; benzoate/toluate 1,2-dioxygenase subunit beta: BamMC406_6298; benzoate/toluate 1,2-dioxygenase reductase component: BamMC406_6297.
- 3-Fluorocatechol => 2-Fluoro-cis,cis-muconate. 3-Fluorocatechol + Oxygen <=> 2-Fluoro-cis,cis-muconate (R08114, EC 1.13.11.1). Catalysed by catechol 1,2-dioxygenase: BamMC406_6300, BamMC406_3661.
- 5-Fluoromuconolactone => 2-Maleylacetate. 5-Fluoromuconolactone + H2O <=> 2-Maleylacetate + Hydrofluoric acid (R08120, EC 3.1.1.45). Catalysed by carboxymethylenebutenolidase: BamMC406_3771, BamMC406_5750, BamMC406_6013, BamMC406_0203.
- 4-Fluorocatechol => 3-Fluoro-cis,cis-muconate. 4-Fluorocatechol + Oxygen <=> 3-Fluoro-cis,cis-muconate (R08115, EC 1.13.11.1). Catalysed by catechol 1,2-dioxygenase: BamMC406_6300, BamMC406_3661.
- 3-Fluoro-cis,cis-muconate <=> 4-Fluoromuconolactone (R08116, EC 5.5.1.1). Catalysed by muconate cycloisomerase: BamMC406_6302, BamMC406_3662.
- 4-Fluoromuconolactone => 2-Maleylacetate. 4-Fluoromuconolactone + H2O <=> 2-Maleylacetate + Hydrofluoric acid (R08121, EC 3.1.1.45). Catalysed by carboxymethylenebutenolidase: BamMC406_3771, BamMC406_5750, BamMC406_6013, BamMC406_0203.
- 3-Fluorobenzoate => 3-Fluorocyclohexadiene-cis,cis-1,2-diol-1-carboxylate. 3-Fluorobenzoate + NADH + Oxygen + H+ <=> 3-Fluorocyclohexadiene-cis,cis-1,2-diol-1-carboxylate + NAD+ (R08108, EC 1.14.12.10). Catalysed by benzoate/toluate 1,2-dioxygenase subunit alpha: BamMC406_6299; benzoate/toluate 1,2-dioxygenase subunit beta: BamMC406_6298; benzoate/toluate 1,2-dioxygenase reductase component: BamMC406_6297.
- 3-Fluorocyclohexadiene-cis,cis-1,2-diol-1-carboxylate => 3-Fluorocatechol. 3-Fluorocyclohexadiene-cis,cis-1,2-diol-1-carboxylate + NAD+ <=> 3-Fluorocatechol + NADH + CO2 + H+ (R08111, EC 1.3.1.25). Catalysed by dihydroxycyclohexadiene carboxylate dehydrogenase: BamMC406_6296.
- 3-Fluorobenzoate => 5-Fluorocyclohexadiene-cis,cis-1,2-diol-1-carboxylate. 3-Fluorobenzoate + NADH + H+ + Oxygen <=> 5-Fluorocyclohexadiene-cis,cis-1,2-diol-1-carboxylate + NAD+ (R08109, EC 1.14.12.10). Catalysed by benzoate/toluate 1,2-dioxygenase subunit alpha: BamMC406_6299; benzoate/toluate 1,2-dioxygenase subunit beta: BamMC406_6298; benzoate/toluate 1,2-dioxygenase reductase component: BamMC406_6297.
- 5-Fluorocyclohexadiene-cis,cis-1,2-diol-1-carboxylate => 4-Fluorocatechol. 5-Fluorocyclohexadiene-cis,cis-1,2-diol-1-carboxylate + NAD+ <=> 4-Fluorocatechol + NADH + CO2 + H+ (R08112, EC 1.3.1.25). Catalysed by dihydroxycyclohexadiene carboxylate dehydrogenase: BamMC406_6296.
- 4-Fluorobenzoate => 4-Fluorocyclohexadiene-cis,cis-1,2-diol-1-carboxylate. 4-Fluorobenzoate + NADH + H+ + Oxygen <=> 4-Fluorocyclohexadiene-cis,cis-1,2-diol-1-carboxylate + NAD+ (R08110, EC 1.14.12.10). Catalysed by benzoate/toluate 1,2-dioxygenase subunit alpha: BamMC406_6299; benzoate/toluate 1,2-dioxygenase subunit beta: BamMC406_6298; benzoate/toluate 1,2-dioxygenase reductase component: BamMC406_6297.
- 4-Fluorocyclohexadiene-cis,cis-1,2-diol-1-carboxylate => 4-Fluorocatechol. 4-Fluorocyclohexadiene-cis,cis-1,2-diol-1-carboxylate + NAD+ <=> 4-Fluorocatechol + NADH + CO2 + H+ (R08113, EC 1.3.1.25). Catalysed by dihydroxycyclohexadiene carboxylate dehydrogenase: BamMC406_6296.

The pathway described above: Fluorobenzoate degradation - Burkholderia ambifaria MC40-6
KEGG pathway bac00364
Class: Metabolism > Xenobiotics biodegradation and metabolism
